rbc (TOP)_flat (matthiaskoenig/sbmlutils): Glycolysis/Gluconeogenesis
Organism: an organism or community that the file does not name
15 reactions and 34 genes.

1. Aldehyde dehydrogenase (acetaldehyde, NAD)
   Acetaldehyde + H2O + NAD+ => Acetate + 2 H+ + NADH  (cytosol)
   Genes: Aldh9a1_AT1 or Aldh1a2_AT2 or Aldh3a1_AT1 or Aldh1a1_AT1

2. Enolase
   D-Glycerate 2-phosphate <=> H2O + Phosphoenolpyruvate  (cytosol)
   Genes: Eno1_AT1

3. Pyruvate kinase
   ADP + H+ + Phosphoenolpyruvate => ATP + Pyruvate  (cytosol)
   Genes: Pkm2_AT3 or Pklr_AT2 or Pkm2_AT1 or Pklr_AT1 or Pkm2_AT2

4. L-lactate dehydrogenase
   L-Lactate + NAD+ <=> H+ + NADH + Pyruvate  (cytosol)
   Genes: Ldhb_AT1 or Ldha_AT1

5. Hexokinase (D-glucose:ATP)
   ATP + D-Glucose => ADP + D-Glucose 6-phosphate + H+  (cytosol)
   Genes: Hk1_AT4 or Hk3_AT1 or Hk1_AT1 or Hk2_AT1 or Hk1_AT3 or Hk1_AT2 or Flj22761_AT1 or Hk1_AT5

6. Glucose-6-phosphate isomerase
   D-Glucose 6-phosphate <=> D-Fructose 6-phosphate  (cytosol)
   Genes: Gpi_AT1

7. Phosphofructokinase
   ATP + D-Fructose 6-phosphate => ADP + D-Fructose 1,6-bisphosphate + H+  (cytosol)
   Genes: Pfkm_AT1 or Pfkl_AT2 or Pfkl_AT1

8. Fructose-bisphosphate aldolase
   D-Fructose 1,6-bisphosphate <=> Dihydroxyacetone phosphate + Glyceraldehyde 3-phosphate  (cytosol)
   Genes: Aldoa_AT1 or Aldoc_AT1 or Aldoa_AT2 or Aldoa_AT3

9. Triose-phosphate isomerase
   Dihydroxyacetone phosphate <=> Glyceraldehyde 3-phosphate  (cytosol)
   Genes: Tpi1_AT1

10. Glyceraldehyde-3-phosphate dehydrogenase
   Glyceraldehyde 3-phosphate + NAD+ + Phosphate <=> 3-Phospho-D-glyceroyl phosphate + H+ + NADH  (cytosol)
   Genes: Gapdh_AT1

11. Diphosphoglyceromutase
   3-Phospho-D-glyceroyl phosphate <=> 2 3 Disphospho D glycerate C3H3O10P2 + H+  (cytosol)
   Genes: Bpgm_AT2 or Bpgm_AT1

12. DPGase
   2 3 Disphospho D glycerate C3H3O10P2 + H2O => 3-Phospho-D-glycerate + Phosphate  (cytosol)
   Genes: Bpgm_AT2 or Bpgm_AT1

13. Phosphoglycerate kinase
   3-Phospho-D-glycerate + ATP <=> 3-Phospho-D-glyceroyl phosphate + ADP  (cytosol)
   Genes: Pgk1_AT1

14. Phosphoglycerate mutase
   D-Glycerate 2-phosphate <=> 3-Phospho-D-glycerate  (cytosol)
   Genes: Bpgm_AT1 or Bpgm_AT2

15. Phosphoglucomutase
   D-Glucose 1-phosphate <=> D-Glucose 6-phosphate  (cytosol)
   Genes: Pgm2